One subsystem of Path2Models BMID000000141375, a genome-scale metabolic model of Yersinia pestis bv. Antiqua (strain Nepal516): 44 reactions and 33 genes.
The model assigns no subsystems; reactions are grouped by the KEGG pathway of their KEGG reaction, so a group may be only a fragment of its pathway. Arrows are two-way because the pipeline did not curate directions.

1. Urea amidohydrolase, EC 3.5.1.5
   2 H(+) + urea + H2O ⇌ CO(2) + 2 NH4(+)  (intracellular)
   Genes: YPN_1149 or YPN_1150 or YPN_1151

2. S-adenosyl-L-methionine carboxy-lyase [(5-deoxy-5-adenosyl)(3-aminopropyl)methylsulfonium-forming], EC 4.1.1.50
   H(+) + S-adenosyl-L-methionine ⇌ CO(2) + S-adenosylmethioninaminium  (intracellular)
   Genes: YPN_0676

3. S-adenosylmethioninamine:putrescine 3-aminopropyltransferase, EC 2.5.1.16
   H(+) + spermidine(3+) + 5'-S-methyl-5'-thioadenosine ⇌ putrescine + S-adenosylmethioninaminium  (intracellular)
   Genes: YPN_0677

4. S-adenosylmethioninamine:spermidine 3-aminopropyltransferase, EC 2.5.1.16, 2.5.1.22
   H(+) + 5'-S-methyl-5'-thioadenosine + spermine(4+) ⇌ spermidine(3+) + S-adenosylmethioninaminium  (intracellular)
   Genes: YPN_0677

5. N-Carbamoylputrescine amidohydrolase, EC 3.5.1.53
   2 H(+) + N-carbamoylputrescinium(1+) + H2O ⇌ putrescine + CO(2) + NH4(+)  (intracellular)
   Genes: YPN_3135

6. L-arginine carboxy-lyase (agmatine-forming), EC 4.1.1.19
   H(+) + L-argininium(1+) ⇌ CO(2) + agmatinium(2+)  (intracellular)
   Genes: YPN_2775 or YPN_3126

7. Agmatine iminohydrolase, EC 3.5.3.12
   H2O + agmatinium(2+) ⇌ N-carbamoylputrescinium(1+) + NH4(+)  (intracellular)
   Genes: YPN_3136

8. L-Glutamate:NADP+ oxidoreductase (deaminating), EC 1.4.1.13, 1.4.1.2, 1.4.1.3, 1.4.1.4
   H2O + NADP(+) + L-glutamate ⇌ H(+) + NH4(+) + 2-oxoglutarate + NADPH  (intracellular)
   Genes: YPN_3620 or YPN_2567 or YPN_3439 or YPN_3440

9. N2-Acetyl-L-ornithine:2-oxoglutarate aminotransferase, EC 2.6.1.11
   2-oxoglutarate + N(2)-acetyl-L-ornithine zwitterion ⇌ 2-acetamido-5-oxopentanoate + L-glutamate  (intracellular)
   Genes: YPN_3894

10. N-acetyl-L-glutamate-5-semialdehyde:NADP+ 5-oxidoreductase (phosphrylating), EC 1.2.1.38
   H(+) + N-acetyl-L-gamma-glutamyl phosphate(3-) + NADPH ⇌ 2-acetamido-5-oxopentanoate + NADP(+) + phosphate  (intracellular)
   Genes: YPN_0042

11. (S)-1-pyrroline-5-carboxylate:NADP+ oxidoreductase, EC 1.5.1.12
   2 H2O + (S)-1-pyrroline-5-carboxylate + NADP(+) ⇌ H(+) + NADPH + L-glutamate  (intracellular)
   Genes: YPN_2272

12. L-Glutamate:ammonia ligase (ADP-forming), EC 6.3.1.2
   H(+) + L-glutamine zwitterion + ADP + phosphate ⇌ NH4(+) + ATP + L-glutamate  (intracellular)
   Genes: YPN_0251 or YPN_3147

13. L-Glutamine amidohydrolase, EC 1.4.1.13, 1.4.7.1, 3.5.1.2, 3.5.1.38, 4.3.3.6, 6.3.5.4, 6.3.5.5
   H2O + L-glutamine zwitterion ⇌ NH4(+) + L-glutamate  (intracellular)
   Genes: YPN_3147 or YPN_0251

14. (S)-1-pyrroline-5-carboxylate:NAD+ oxidoreductase, EC 1.5.1.-, 1.5.1.12
   2 H2O + (S)-1-pyrroline-5-carboxylate + NAD(+) ⇌ H(+) + NADH(2-) + L-glutamate  (intracellular)
   Genes: YPN_2272

15. acetyl-CoA:L-glutamate N-acetyltransferase, EC 2.1.4.1, 2.3.1.1
   H(+) + CoA + N-acetyl-L-glutamate(2-) ⇌ acetyl-CoA(4-) + L-glutamate  (intracellular)
   Genes: YPN_2979

16. acetyl-CoA:putrescine N-acetyltransferase, EC 2.3.1.57
   H(+) + N-acetylputrescinium + CoA ⇌ putrescine + acetyl-CoA(4-)  (intracellular)
   Genes: YPN_1308

17. L-ornithine carboxy-lyase (putrescine-forming), EC 4.1.1.17
   H(+) + L-ornithinium(1+) ⇌ putrescine + CO(2)  (intracellular)
   Genes: YPN_3158

18. N-Acetylputrescine acetylhydrolase, EC 3.5.1.62
   putrescine + acetate ⇌ N-acetylputrescinium + H2O  (intracellular)
   Genes: YPN_1308

19. L-erythro-4-hydroxyglutamate:2-oxoglutarate aminotransferase, EC 2.6.1.1, 2.6.1.23
   2-oxoglutarate + 4-hydroxy-L-glutamate(1-) ⇌ L-glutamate + D-4-hydroxy-2-oxoglutarate  (intracellular)
   Genes: YPN_2567

20. D-4-Hydroxy-2-oxoglutarate glyoxylate-lyase, EC 4.1.1.3, 4.1.2.14, 4.1.3.16
   pyruvate + glyoxylate ⇌ D-4-hydroxy-2-oxoglutarate  (intracellular)
   Genes: YPN_1544

21. D-Aspartate:2-oxoglutarate aminotransferase, EC 2.6.1.21
   4-hydroxy-L-glutamate(1-) + oxaloacetate ⇌ D-4-hydroxy-2-oxoglutarate + D-aspartate(1-)  (intracellular)
   Genes: YPN_2567

22. L-Glutamate 5-semialdehyde:NAD+ oxidoreductase, EC 1.5.1.12
   H2O + L-glutamic 5-semialdehyde zwitterion + NAD(+) ⇌ 2 H(+) + NADH(2-) + L-glutamate  (intracellular)
   Genes: YPN_2272

23. ATP:L-glutamate 5-phosphotransferase, EC 2.7.2.11
   ATP + L-glutamate ⇌ L-gamma-glutamyl phosphate(2-) + ADP  (intracellular)
   Genes: YPN_0871

24. L-glutamate-5-semialdehyde:NADP+ 5-oxidoreductase (phosphorylating), EC 1.2.1.41
   H(+) + L-gamma-glutamyl phosphate(2-) + NADPH ⇌ L-glutamic 5-semialdehyde zwitterion + NADP(+) + phosphate  (intracellular)
   Genes: YPN_0872

25. L-Proline:NADP+ 5-oxidoreductase, EC 1.5.1.2
   2 H(+) + (S)-1-pyrroline-5-carboxylate + NADPH ⇌ L-proline + NADP(+)  (intracellular)
   Genes: YPN_3139 or YPN_2272

26. trans-4-Hydroxy-L-proline:NADP+ 5-oxidoreductase, EC 1.5.1.12, 1.5.1.2
   H(+) + H(+) + NADPH + 1-pyrroline-3-hydroxy-5-carboxylate ⇌ NADP(+) + trans-4-hydroxy-L-proline zwitterion  (intracellular)
   Genes: YPN_3139

27. trans-4-Hydroxy-L-proline:NAD+ 5-oxidoreductase, EC 1.5.1.12, 1.5.1.2
   H(+) + H(+) + NADH(2-) + 1-pyrroline-3-hydroxy-5-carboxylate ⇌ NAD(+) + trans-4-hydroxy-L-proline zwitterion  (intracellular)
   Genes: YPN_3139

28. trans-4-Hydroxy-L-proline:(acceptor) oxidoreductase, EC 1.5.-.-, 1.5.1.12, 1.5.99.8
   H(+) + FADH2 + 1-pyrroline-3-hydroxy-5-carboxylate ⇌ trans-4-hydroxy-L-proline zwitterion + FAD  (intracellular)
   Genes: YPN_3139

29. L-Proline:NAD+ 5-oxidoreductase, EC 1.5.1.2, 1.5.99.8
   H(+) + H(+) + NADH(2-) + (S)-1-pyrroline-5-carboxylate ⇌ L-proline + NAD(+)  (intracellular)
   Genes: YPN_3139 or YPN_2272

30. L-1-Pyrroline-3-hydroxy-5-carboxylate:NAD+ oxidoreductase, EC 1.5.1.-, 1.5.1.12
   2 H2O + NAD(+) + 1-pyrroline-3-hydroxy-5-carboxylate ⇌ H(+) + NADH(2-) + 4-hydroxy-L-glutamate(1-)  (intracellular)
   Genes: YPN_2272

31. L-1-Pyrroline-3-hydroxy-5-carboxylate:NADP+ oxidoreductase, EC 1.5.1.12
   2 H2O + NADP(+) + 1-pyrroline-3-hydroxy-5-carboxylate ⇌ H(+) + 4-hydroxy-L-glutamate(1-) + NADPH  (intracellular)
   Genes: YPN_2272

32. L-erythro-4-Hydroxyglutamate:NAD+ oxidoreductase, EC 1.5.1.12, 1.5.99.8
   H2O + L-4-hydroxyglutamate semialdehyde + NAD(+) ⇌ 2 H(+) + NADH(2-) + 4-hydroxy-L-glutamate(1-)  (intracellular)
   Genes: YPN_2272

33. L-glutamate:NAD+ oxidoreductase (deaminating), EC 1.4.1.2, 1.4.1.3, 1.4.1.4
   H2O + NAD(+) + L-glutamate ⇌ H(+) + NADH(2-) + NH4(+) + 2-oxoglutarate  (intracellular)
   Genes: YPN_3620 or YPN_2567 or YPN_3439 or YPN_3440

34. L-ornithine ammonia-lyase (cyclizing; L-proline-forming), EC 4.3.1.12
   L-ornithinium(1+) ⇌ L-proline + NH4(+)  (intracellular)
   Genes: YPN_3734

35. Creatinine iminohydrolase, EC 3.5.4.1, 3.5.4.21
   H(+) + creatinine + H2O ⇌ NH4(+) + N-methylhydantoin  (intracellular)
   Genes: YPN_3902

36. L-proline:(acceptor) oxidoreductase, EC 1.5.99.8
   H(+) + AH2 + (S)-1-pyrroline-5-carboxylate ⇌ L-proline + an oxidized electron acceptor  (intracellular)
   Genes: YPN_2272 or YPN_3139

37. R00135, EC 3.4.11.5
   H2O + a peptide ⇌ L-proline + a peptide  (intracellular)
   Genes: YPN_2342

38. N2-Acetyl-L-ornithine:L-glutamate N-acetyltransferase, EC 2.3.1.35
   L-ornithinium(1+) + N-acetyl-L-glutamate(2-) ⇌ N(2)-acetyl-L-ornithine zwitterion + L-glutamate  (intracellular)
   Genes: YPN_0041

39. N2-Acetyl-L-ornithine amidohydrolase, EC 3.5.1.14, 3.5.1.16
   H2O + N(2)-acetyl-L-ornithine zwitterion ⇌ L-ornithinium(1+) + acetate  (intracellular)
   Genes: YPN_0041

40. Carbamoyl-phosphate:L-ornithine carbamoyltransferase, EC 2.1.3.3
   H(+) + L-citrulline zwitterion + phosphate ⇌ L-ornithinium(1+) + carbamoyl phosphate(2-)  (intracellular)
   Genes: YPN_0642

41. N-acetyl-L-citrulline amidohydrolase, EC 3.5.1.16, 3.5.1.-
   H2O + N-acetyl-L-citrullinate ⇌ L-citrulline zwitterion + acetate  (intracellular)
   Genes: YPN_0041

42. L-Citrulline:L-aspartate ligase (AMP-forming), EC 6.3.4.5
   H(+) + diphosphate(3-) + AMP + (N(omega)-L-arginino)succinate(1-) ⇌ L-citrulline zwitterion + ATP + L-aspartate(1-)  (intracellular)
   Genes: YPN_2410

43. 2-(Nomega-L-arginino)succinate arginine-lyase (fumarate-forming), EC 4.3.2.1
   L-argininium(1+) + fumarate(2-) ⇌ (N(omega)-L-arginino)succinate(1-)  (intracellular)
   Genes: YPN_0044

44. ATP:N-acetyl-L-glutamate 5-phosphotransferase, EC 2.7.2.8
   ATP + N-acetyl-L-glutamate(2-) ⇌ N-acetyl-L-gamma-glutamyl phosphate(3-) + ADP  (intracellular)
   Genes: YPN_0043

Subsystem: Arginine and proline metabolism